One subsystem of Alcanivorax-pacificus (paromita98/RECONSTRUCTION-OF-GENOME-SCALE-METABOLIC-MODEL), a genome-scale metabolic model of Isoalcanivorax pacificus: 6 reactions and 2 genes.

- 2-Oxoglutarate + L-Tryptophan <=> L-Glutamate + Indolepyruvate in the cytosol. L-Tryptophan:2-oxoglutarate aminotransferase (EC 2.6.1.1, 2.6.1.57, 2.6.1.27), encoded by NZ_CP004387_1_2312459_2313628 or NZ_CP004387_1_766804_765707.
- 2-Oxoglutarate + L-Phenylalanine <=> L-Glutamate + Phenylpyruvate in the cytosol. L-Phenylalanine:2-oxoglutarate aminotransferase (EC 2.6.1.1, 2.6.1.57, 2.6.1.27), encoded by NZ_CP004387_1_2312459_2313628 or NZ_CP004387_1_766804_765707.
- 2-Oxoglutarate + 5-Hydroxy-L-tryptophan <=> L-Glutamate + 5-Hydroxyindolepyruvate in the cytosol. 5-Hydroxy-L-tryptophan:2-oxoglutarate aminotransferase (EC 2.6.1.1, 2.6.1.57, 2.6.1.27), encoded by NZ_CP004387_1_2312459_2313628 or NZ_CP004387_1_766804_765707.
- H+ + Pretyrosine => H2O + CO2 + L-Phenylalanine in the cytosol. L-arogenate hydro-lyase (decarboxylating; L-phenylalanine-forming) (EC 4.2.1.51), no gene assigned.
- Chorismate => Prephenate in the cytosol. Chorismate pyruvatemutase (EC 5.4.99.5), no gene assigned.
- H+ + Prephenate => H2O + CO2 + Phenylpyruvate in the cytosol. prephenate hydro-lyase (decarboxylating; phenylpyruvate-forming) (EC 4.2.1.51), no gene assigned.

Subsystem: L-phenylalanine biosynthesis I